Polycyclic aromatic hydrocarbon degradation in Bacillus amyloliquefaciens (strain ATCC 23350 / DSM 7 / BCRC 11601 / NBRC 15535 / NRRL B-14393)
Subsystem of Path2Models BMID000000141867, a genome-scale metabolic model of Bacillus amyloliquefaciens (strain ATCC 23350 / DSM 7 / BCRC 11601 / NBRC 15535 / NRRL B-14393). It holds 1 reaction and 1 gene.
The model assigns no subsystems; reactions are grouped by the KEGG pathway of their KEGG reaction, so a group may be only a fragment of its pathway. Arrows are two-way because the pipeline did not curate directions.

1. R07687 (MNXR60478_i), EC 1.14.-.-
   2 H(+) + dioxygen + acene + 2 e(-) ⇌ Anthracene-9,10-dihydrodiol  (intracellular)
   Genes: BAMF_1310
   KEGG R07687